A KEGG organism pathway
Organism: Paenibacillus polymyxa SC2 (Prokaryotes > Bacteria > Bacilli > Paenibacillus)
Genes are placed on KEGG's reference pathway by orthology. The organism may not use every step.

[Reaction sequence 1]
1. Phosphoenolpyruvate + CO2 => Oxaloacetate. Orthophosphate + Oxaloacetate <=> H2O + Phosphoenolpyruvate + CO2 (R00345, EC 4.1.1.31). Catalysed by phosphoenolpyruvate carboxylase: pepC (PPSC2_22145).
2. Oxaloacetate => (S)-Malate. (S)-Malate + NAD+ <=> Oxaloacetate + NADH + H+ (R00342, EC 1.1.1.37). Catalysed by malate dehydrogenase: mdh (PPSC2_08310).

[Reaction sequence 2 (genes listed for only part of it)]
1. CO2 + D-Ribulose 1,5-bisphosphate => 3-Phospho-D-glycerate. Reaction R00024. No gene is listed for this step.
2. 3-Phospho-D-glycerate => 3-Phospho-D-glyceroyl phosphate. ATP + 3-Phospho-D-glycerate <=> ADP + 3-Phospho-D-glyceroyl phosphate (R01512, EC 2.7.2.3). Catalysed by phosphoglycerate kinase: pgk (PPSC2_00955).
3. 3-Phospho-D-glyceroyl phosphate => D-Glyceraldehyde 3-phosphate. D-Glyceraldehyde 3-phosphate + Orthophosphate + NAD+ <=> 3-Phospho-D-glyceroyl phosphate + NADH + H+ (R01061, EC 1.2.1.12). Catalysed by glyceraldehyde 3-phosphate dehydrogenase (phosphorylating): gap (PPSC2_00950).
4. D-Glyceraldehyde 3-phosphate <=> Glycerone phosphate (R01015, EC 5.3.1.1). Catalysed by triosephosphate isomerase (TIM): tpi (PPSC2_00960).
5. D-Glyceraldehyde 3-phosphate + Glycerone phosphate => D-Fructose 1,6-bisphosphate. D-Fructose 1,6-bisphosphate <=> Glycerone phosphate + D-Glyceraldehyde 3-phosphate (R01068, EC 4.1.2.13). Catalysed by fructose-bisphosphate aldolase, class II: fbaA (PPSC2_00695).
6. D-Fructose 1,6-bisphosphate => D-Fructose 6-phosphate. D-Fructose 1,6-bisphosphate + H2O <=> D-Fructose 6-phosphate + Orthophosphate (R00762, EC 3.1.3.11). Catalysed by fructose-1,6-bisphosphatase II: fbp (PPSC2_11380).
7. D-Fructose 6-phosphate + D-Glyceraldehyde 3-phosphate <=> D-Erythrose 4-phosphate + D-Xylulose 5-phosphate (R01067, EC 2.2.1.1). Catalysed by transketolase: tktA (PPSC2_06555), PPSC2_20765, PPSC2_20770.
8. D-Erythrose 4-phosphate + Glycerone phosphate => Sedoheptulose 1,7-bisphosphate. Sedoheptulose 1,7-bisphosphate <=> Glycerone phosphate + D-Erythrose 4-phosphate (R01829, EC 4.1.2.13). Catalysed by fructose-bisphosphate aldolase, class II: fbaA.
9. From the product of step 7: D-Erythrose 4-phosphate + D-Fructose 6-phosphate => Sedoheptulose 7-phosphate + D-Glyceraldehyde 3-phosphate. Sedoheptulose 7-phosphate + D-Glyceraldehyde 3-phosphate <=> D-Erythrose 4-phosphate + D-Fructose 6-phosphate (R08575, EC 2.2.1.2). Catalysed by transaldolase: talC (PPSC2_09450).
10. From the product of step 8: Sedoheptulose 1,7-bisphosphate => Sedoheptulose 7-phosphate. Reaction R01845. No gene is listed for this step.
11. Sedoheptulose 7-phosphate + D-Glyceraldehyde 3-phosphate <=> D-Ribose 5-phosphate + D-Xylulose 5-phosphate (R01641, EC 2.2.1.1). Catalysed by transketolase: tktA, PPSC2_20765, PPSC2_20770.
12. D-Ribose 5-phosphate <=> D-Ribulose 5-phosphate (R01056, EC 5.3.1.6). Catalysed by ribose 5-phosphate isomerase A: rpiA (PPSC2_09485).
13. From the product of step 11: D-Xylulose 5-phosphate => D-Ribulose 5-phosphate. D-Ribulose 5-phosphate <=> D-Xylulose 5-phosphate (R01529, EC 5.1.3.1). Catalysed by ribulose-phosphate 3-epimerase: rpe (PPSC2_15405).
14. D-Ribulose 5-phosphate => D-Ribulose 1,5-bisphosphate. Reaction R01523. No gene is listed for this step.

This pathway is Carbon fixation in photosynthetic organisms - Paenibacillus polymyxa SC2.
KEGG pathway ppm00710
Class: Metabolism > Energy metabolism

[Modules complete in this genome]
  CAM (Crassulacean acid metabolism), dark (M00168)
